AGORA2 Salmonella enterica subsp enterica serovar Muenchen str 08 1125: Valine, leucine, and isoleucine metabolism
Organism: Salmonella enterica subsp enterica serovar Muenchen str 08 1125
36 reactions and 41 genes.

1. acyl-CoA dehydrogenase (Isobutiryl-CoA), EC 1.3.8.1
   2 isobutyryl-CoA(4-) + O2 → 2 2-Methylprop-2-enoyl-CoA + 2 H2O  (cytosol)
   Genes: L098_RS07930
   MetaNetX MNXR428

2. 2-Methylpropanoyl-coa[c]:(acceptor) 2,3-oxidoreductase, EC 1.3.8.1, 1.3.8.7, 1.3.99.12
   FAD + isobutyryl-CoA(4-) ⇌ 2-Methylprop-2-enoyl-CoA + FADH2  (cytosol)
   Genes: L098_RS08630
   MetaNetX MNXR81485

3. (2S)-alpha-Leucine 2,3-aminomutase
   L-leucine ⇌ (3R)-beta-Leucine  (cytosol)
   Genes: WP_000367601.1 or L098_RS09900

4. dihydroxy-acid dehydratase (2,3-dihydroxy-3-methylbutanoate), EC 4.2.1.9
   (R)-2,3-Dihydroxy-3-methylbutanoate → 3-methyl-2-oxobutanoate + H2O  (cytosol)
   Genes: 1328334.3.1071.peg or 1328334.3.1376.peg
   MetaNetX MNXR68691

5. 3-methyl-2-oxobutanoate synthase, EC 2.3.3.13, 4.1.3.12
   3-Carboxy-3-hydroxy-4-methylpentanoate + CoA + H+ ⇌ 3-methyl-2-oxobutanoate + Acetyl-CoA + H2O  (cytosol)
   Genes: 1328334.3.4764.peg
   MetaNetX MNXR3135

6. Valine Transaminase, EC 2.6.1.42, 2.6.1.6
   2-Oxoglutarate + L-valine ⇌ 3-methyl-2-oxobutanoate + L-glutamate  (cytosol)
   Genes: 1328334.3.1072_18.peg
   KEGG R01214; MetaNetX MNXR96230

7. Valine-pyruvate aminotransferase, reversible, EC 2.6.1.66
   Pyruvate + L-valine ⇌ 3-methyl-2-oxobutanoate + L-alanine  (cytosol)
   Genes: 1328334.3.1229.peg
   MetaNetX MNXR5342

8. Isoleucine Transaminase, EC 2.6.1.42
   2-Oxoglutarate + L-isoleucine ⇌ 3-methyl-2-oxopentanoate + L-glutamate  (cytosol)
   Genes: 1328334.3.1072_18.peg
   Rhea 24804; KEGG R02199; MetaNetX MNXR96228

9. 2-oxoisovalerate dehydrogenase (acylating; 3-methyl-2-oxopentanoate), EC 1.2.1.25
   3-methyl-2-oxopentanoate + CoA + NAD+ → 2-methylbutanoyl-CoA(4-) + CO2 + NADH  (cytosol)
   MetaNetX MNXR79602

10. (S)-2-methylbutanoyl-coa[c]:acceptor 2,3-oxidoreductase, EC 1.3.8.1, 1.3.8.7, 1.3.99.12
   2-methylbutanoyl-CoA(4-) + FAD ⇌ 2-methylcrotonoyl-CoA(4-) + FADH2  (cytosol)
   Genes: L098_RS08630
   MetaNetX MNXR81481

11. (S)-2-methylbutanoyl-CoA:oxygen 2,3-oxidoreductase, EC 1.3.8.1
   2 2-methylbutanoyl-CoA(4-) + O2 → 2 2-methylcrotonoyl-CoA(4-) + 2 H2O  (cytosol)
   Genes: L098_RS07930
   MetaNetX MNXR79601

12. Leucine Transaminase, EC 2.6.1.42, 2.6.1.6, 2.6.1.67
   2-Oxoglutarate + L-leucine ⇌ 4-methyl-2-oxopentanoate + L-glutamate  (cytosol)
   Genes: 1328334.3.1072_18.peg
   Rhea 18324; KEGG R01090; MetaNetX MNXR96229

13. 2-oxoisovalerate dehydrogenase (acylating; 4-methyl-2-oxopentaoate), EC 1.2.1.25
   4-methyl-2-oxopentanoate + CoA + NAD+ ⇌ CO2 + Isovaleryl-CoA + NADH  (cytosol)
   MetaNetX MNXR3955

14. 3 hydroxyisobutyrate dehydrogenase, EC 1.1.1.31
   3-hydroxy-2-methylpropanoate + NAD+ → 2-methyl-3-oxopropanoate + H+ + NADH  (cytosol)
   Genes: L098_RS09500 or L098_RS04800
   MetaNetX MNXR2960

15. methylmalonate-semialdehyde dehydrogenase, EC 1.2.1.27
   2-methyl-3-oxopropanoate + CoA + NAD+ → CO2 + NADH + Propanoyl-CoA  (cytosol)
   Genes: L098_RS03795
   MetaNetX MNXR3609

16. (2R,3S)-3-methylmalate:NAD+ oxidoreductase
   D-erythro-3-Methylmalate + NAD+ → 2-Oxobutanoate + CO2 + NADH  (cytosol)
   Genes: 1328334.3.4765.peg

17. (S)-2-Aceto-2-hydroxybutanoate pyruvate-lyase (carboxylating), EC 2.2.1.6
   2-Oxobutanoate + Hydroxy ethyl Thiamin diphosphate ⇌ (S)-2-Aceto-2-hydroxybutanoate + Thiamine diphosphate  (cytosol)
   Genes: 1328334.3.1073_7.peg or 1328334.3.1074_6.peg or 1328334.3.3595_7.peg or 1328334.3.3596_6.peg or 1328334.3.4761_7.peg or 1328334.3.4762_6.peg
   MetaNetX MNXR79679

18. (S)-2-Aceto-2-hydroxybutanoate isomerase, EC 1.1.1.86, 5.4.99.3
   (S)-2-Aceto-2-hydroxybutanoate ⇌ (R)-3-Hydroxy-3-methyl-2-oxopentanoate  (cytosol)
   Genes: (WP_020437559.1 or L098_RS05145) or (WP_020437559.1 or L098_RS05145)
   MetaNetX MNXR76597

19. (R)-2,3-Dihydroxy-3-methylpentanoate:NADP+ oxidoreductase, EC 1.1.1.86
   (R)-2,3-Dihydroxy-3-methylpentanoate + NADP+ ⇌ (R)-3-Hydroxy-3-methyl-2-oxopentanoate + H+ + NADPH  (cytosol)
   Genes: (WP_020437559.1 or L098_RS05145) or (L098_RS05145 or WP_020437559.1)
   MetaNetX MNXR83171

20. ketol-acid reductoisomerase (2-Acetolactate), EC 1.1.1.86
   (S)-2-Aceto-2-hydroxybutanoate + H+ + NADPH ⇌ (R)-2,3-Dihydroxy-3-methylpentanoate + NADP+  (cytosol)
   Genes: 1328334.3.1066.peg

21. Dihydroxy-acid dehydratase (2,3-dihydroxy-3-methylpentanoate), EC 4.2.1.9
   (R)-2,3-Dihydroxy-3-methylpentanoate → 3-methyl-2-oxopentanoate + H2O  (cytosol)
   Genes: 1328334.3.1071.peg or 1328334.3.1376.peg
   MetaNetX MNXR79704

22. pyruvatethiamin diphosphate acetaldehydetransferase, EC 2.2.1.6
   H+ + Pyruvate + Thiamine diphosphate → CO2 + Hydroxy ethyl Thiamin diphosphate  (cytosol)
   Genes: L098_RS09345 or ((L098_RS05185 or L098_RS23140 or L098_RS17565) and (L098_RS23135 or L098_RS17560 or WP_001563086.1 or L098_RS05180)) or L098_RS22950 or WP_000168439.1 or L098_RS09345
   MetaNetX MNXR73600

23. 2-Acetolactate pyruvate-lyase (carboxylating), EC 2.2.1.6
   (S)-2-Acetolactate + Thiamine diphosphate ⇌ Hydroxy ethyl Thiamin diphosphate + Pyruvate  (cytosol)
   Genes: 1328334.3.1073_7.peg or 1328334.3.1074_6.peg or 1328334.3.3595_7.peg or 1328334.3.3596_6.peg or 1328334.3.4761_7.peg or 1328334.3.4762_6.peg
   MetaNetX MNXR70454

24. acetolactate synthase, EC 2.2.1.6
   H+ + 2 Pyruvate → (S)-2-Acetolactate + CO2  (cytosol)
   Genes: WP_000168439.1
   MetaNetX MNXR68259

25. (S)-2-Acetolactate isomerase, EC 5.4.99.3, 1.1.1.86
   (S)-2-Acetolactate ⇌ 2-Oxo-3-hydroxyisovalerate  (cytosol)
   Genes: 1328334.3.1066.peg
   MetaNetX MNXR74397

26. ketol-acid reductoisomerase (2,3-dihydroxy-3-methylbutanoate), EC 1.1.1.86
   (R)-2,3-Dihydroxy-3-methylbutanoate + NADP+ ⇌ 2-Oxo-3-hydroxyisovalerate + H+ + NADPH  (cytosol)
   Genes: 1328334.3.1066.peg
   MetaNetX MNXR74267

27. ketol-acid reductoisomerase (2,3-dihydroxy-3-methylbutanoate), EC 1.1.1.86
   (R)-2,3-Dihydroxy-3-methylbutanoate + NADP+ ⇌ (S)-2-Acetolactate + H+ + NADPH  (cytosol)
   Genes: 1328334.3.1066.peg
   MetaNetX MNXR69294

28. Lipoamide synthase, EC 1.2.4.1
   S-Acetyldihydrolipoamide + Thiamine diphosphate → Hydroxy ethyl Thiamin diphosphate + lipoamide  (cytosol)
   Genes: L098_RS22950
   MetaNetX MNXR79609

29. 3-isopropylmalate dehydrogenase (EC 1.1.1.85)
   3-Carboxy-2-hydroxy-4-methylpentanoate + NAD+ ⇌ 3-Carboxy-4-methyl-2-oxopentanoate + H+ + NADH  (cytosol)
   Genes: 1328334.3.4765.peg
   MetaNetX MNXR3132

30. 2-Oxo-4-methyl-3-carboxypentanoate decarboxylation, EC 1.1.1.85
   3-Carboxy-4-methyl-2-oxopentanoate + H+ → 4-methyl-2-oxopentanoate + CO2  (cytosol)
   MetaNetX MNXR3962

31. 3-isopropylmalate dehydratase, EC 4.2.1.33
   3-Carboxy-2-hydroxy-4-methylpentanoate ⇌ 2-Isopropylmaleate + H2O  (cytosol)
   Genes: 1328334.3.1620_16.peg or 1328334.3.1621_15.peg or 1328334.3.4766_15.peg or 1328334.3.4767_16.peg
   MetaNetX MNXR3134

32. 2-isopropylmalate hydratase, EC 4.2.1.33
   2-Isopropylmaleate + H2O ⇌ 3-Carboxy-3-hydroxy-4-methylpentanoate  (cytosol)
   Genes: 1328334.3.1620_16.peg or 1328334.3.1621_15.peg or 1328334.3.4766_15.peg or 1328334.3.4767_16.peg
   MetaNetX MNXR3133

33. 2-Methylacetyl-CoA thiolase, EC 2.3.1.16
   2-methylacetoacetyl-CoA(4-) + CoA → Acetyl-CoA + Propanoyl-CoA  (cytosol)
   Genes: L098_RS09495 or WP_000438778.1 or WP_001248121.1 or L098_RS04805
   MetaNetX MNXR342

34. (2R,3S)-2-methylmalyl-CoA hydro-lyase (2-methylfumaryl-CoA-forming)
   L-erythro-3-Methylmalyl-CoA ⇌ H2O + H+ + Mesaconyl-CoA  (cytosol)
   Genes: L098_RS09500 or L098_RS04800

35. methylmalonate-semialdehyde dehydrogenase (propanol), EC 1.2.1.27
   CoA + NAD+ + Propanal → H+ + NADH + Propanoyl-CoA  (cytosol)
   Genes: L098_RS21425
   MetaNetX MNXR3606

36. methylmalonate-semialdehyde dehydrogenase (malonic semialdehyde), EC 1.2.1.27
   CoA + 3-oxopropanoate + NAD+ → Acetyl-CoA + CO2 + NADH  (cytosol)
   Genes: L098_RS03795
   MetaNetX MNXR3607